AGORA2 Enterococcus faecium 505: Sulfur metabolism
Organism: Enterococcus faecium 505
6 reactions and 12 genes.

1. S-Alkyl-L-cysteine S-oxide alkyl-sulfenate-lyase
   S-Alkyl-L-cysteine S-oxide <-> 2-aminoacrylic acid + Alkyl sulfenate  (cytosol)
   Genes: HMPREF1348_RS10025 or WP_002373446.1

2. thiol-containing-reductant:hydroperoxide oxidoreductase
   2 Aryl thiol + Hydroperoxide <-> H2O + alcohol + Oxidized thiol-containing reductant (R-S-S-R)  (cytosol)
   Genes: WP_002400252.1

3. 2-mercaptoethanesulfonate,acetoacetate:NADP+ oxidoreductase
   Acetoacetate + Coenzyme M + NADP+ <-> CO2 + NADPH + 2-(2-Oxopropylthio)ethanesulfonate  (cytosol)
   Genes: WP_002291688.1

4. S-Methyl-3-phospho-1-thio-D-glycerate phosphohydrolase
   H2O + S-Methyl-3-phospho-1-thio-D-glycerate <-> H+ + S-Methyl-1-thio-D-glycerate + phosphate  (cytosol)
   Genes: WP_002374528.1

5. Thioredoxin reductase (EC 1.8.1.9)
   H+ + NADPH + Oxidized thioredoxin <-> NADP+ + Reduced thioredoxin  (cytosol)
   Genes: HMPREF1348_RS10460 or HMPREF1348_RS10035
   MetaNetX MNXR84310

6. Thiosulfate thiol sulfurtransferase
   2 Reduced glutathione + thiosulfate(2-) <-> Oxidized glutathione + Hydrogen sulfide + Sulfite  (cytosol)
   Genes: HMPREF1348_RS14210 or E6A31_RS02360 or WP_002344559.1 or HMPREF1348_RS05860 or WP_002375023.1
   MetaNetX MNXR84885